A KEGG organism pathway
Organism: Leucoraja erinaceus (little skate) (Eukaryotes > Animals > other Vertebrates > Cartilaginous fishes)
Genes are placed on KEGG's reference pathway by orthology. The organism may not use every step.

[Reaction sequence 1]
1) Ammonia => Carbamoyl phosphate. 2 ATP + Ammonia + CO2 + H2O <=> 2 ADP + Orthophosphate + Carbamoyl phosphate (R00149, EC 6.3.4.16). Catalysed by carbamoyl-phosphate synthase (ammonia): cps1 (129698851).
2) Carbamoyl phosphate + L-Ornithine => L-Citrulline. Carbamoyl phosphate + L-Ornithine <=> Orthophosphate + L-Citrulline (R01398, EC 2.1.3.3). Catalysed by ornithine carbamoyltransferase: otc (129702690).
3) L-Citrulline + L-Aspartate => N-(L-Arginino)succinate. ATP + L-Citrulline + L-Aspartate <=> AMP + Diphosphate + N-(L-Arginino)succinate (R01954, EC 6.3.4.5). Catalysed by argininosuccinate synthase: ass1 (129711989).
4) N-(L-Arginino)succinate => L-Arginine + Fumarate. N-(L-Arginino)succinate <=> Fumarate + L-Arginine (R01086, EC 4.3.2.1). Catalysed by argininosuccinate lyase: 129710806.
5) L-Arginine => L-Ornithine + Urea. L-Arginine + H2O <=> L-Ornithine + Urea (R00551, EC 3.5.3.1). Catalysed by arginase: arg2 (129700346).

[Reaction sequence 2]
1) D-Fructose 6-phosphate + D-Glyceraldehyde 3-phosphate <=> D-Erythrose 4-phosphate + D-Xylulose 5-phosphate (R01067, EC 2.2.1.1). Catalysed by transketolase: 129704435.
2) D-Erythrose 4-phosphate + D-Fructose 6-phosphate <=> Sedoheptulose 7-phosphate + D-Glyceraldehyde 3-phosphate. Sedoheptulose 7-phosphate + D-Glyceraldehyde 3-phosphate <=> D-Erythrose 4-phosphate + D-Fructose 6-phosphate (R08575, EC 2.2.1.2). Catalysed by transaldolase: taldo1 (129705755).
3) Sedoheptulose 7-phosphate + D-Glyceraldehyde 3-phosphate <=> D-Ribose 5-phosphate + D-Xylulose 5-phosphate (R01641, EC 2.2.1.1). Catalysed by transketolase: 129704435.
4) D-Xylulose 5-phosphate <=> D-Ribulose 5-phosphate. D-Ribulose 5-phosphate <=> D-Xylulose 5-phosphate (R01529, EC 5.1.3.1). Catalysed by ribulose-phosphate 3-epimerase: rpe (129698858).
5) D-Ribulose 5-phosphate <=> D-Ribose 5-phosphate. D-Ribose 5-phosphate <=> D-Ribulose 5-phosphate (R01056, EC 5.3.1.6). Catalysed by ribose 5-phosphate isomerase A: rpia (129702626).

[Reaction sequence 3]
1) 3-Phospho-D-glycerate <=> 3-Phosphonooxypyruvate. 3-Phospho-D-glycerate + NAD+ <=> 3-Phosphonooxypyruvate + NADH + H+ (R01513, EC 1.1.1.95). Catalysed by D-3-phosphoglycerate dehydrogenase / 2-oxoglutarate reductase: phgdh (129698766).
2) 3-Phosphonooxypyruvate <=> O-Phospho-L-serine. O-Phospho-L-serine + 2-Oxoglutarate <=> 3-Phosphonooxypyruvate + L-Glutamate (R04173, EC 2.6.1.52). Catalysed by phosphoserine aminotransferase: psat1 (129695754), 129709821.
3) O-Phospho-L-serine => L-Serine. O-Phospho-L-serine + H2O <=> L-Serine + Orthophosphate (R00582, EC 3.1.3.3). Catalysed by phosphoserine phosphatase: psph (129710789).

[Reaction sequence 4]
1) L-Glutamate => L-Glutamyl 5-phosphate. ATP + L-Glutamate <=> ADP + L-Glutamyl 5-phosphate (R00239, EC 2.7.2.11). Catalysed by delta-1-pyrroline-5-carboxylate synthetase: aldh18a1 (129704205).
2) L-Glutamyl 5-phosphate => L-Glutamate 5-semialdehyde. L-Glutamate 5-semialdehyde + Orthophosphate + NADP+ <=> L-Glutamyl 5-phosphate + NADPH + H+ (R03313, EC 1.2.1.41). Catalysed by delta-1-pyrroline-5-carboxylate synthetase: aldh18a1.
3) L-Glutamate 5-semialdehyde => (S)-1-Pyrroline-5-carboxylate. L-Glutamate 5-semialdehyde <=> (S)-1-Pyrroline-5-carboxylate + H2O (R03314). Non-enzymatic.
4) (S)-1-Pyrroline-5-carboxylate => L-Proline. L-Proline + NADP+ <=> (S)-1-Pyrroline-5-carboxylate + NADPH + H+ (R01251, EC 1.5.1.2). Catalysed by pyrroline-5-carboxylate reductase: pycr3 (129705638), pycr1a (129708204).

[Reaction sequence 5]
1) L-Serine + L-Homocysteine => L-Cystathionine. L-Serine + L-Homocysteine <=> L-Cystathionine + H2O (R01290, EC 4.2.1.22). Catalysed by cystathionine beta-synthase: cbsa (129703088).
2) L-Cystathionine => L-Cysteine. L-Cystathionine + H2O <=> L-Cysteine + Ammonia + 2-Oxobutanoate (R01001, EC 4.4.1.1). Catalysed by cystathionine gamma-lyase: 129701001.

[Reaction sequence 6 (genes listed for only part of it)]
1) Glycerone phosphate <=> D-Glyceraldehyde 3-phosphate. Reaction R01015. No gene is listed for this step.
2) D-Glyceraldehyde 3-phosphate <=> 3-Phospho-D-glyceroyl phosphate. Reaction R01061 or R01063. No gene is listed for this step.
3) 3-Phospho-D-glyceroyl phosphate <=> 3-Phospho-D-glycerate. ATP + 3-Phospho-D-glycerate <=> ADP + 3-Phospho-D-glyceroyl phosphate (R01512, EC 2.7.2.3). Catalysed by phosphoglycerate kinase: pgk1 (129702024).
4) 3-Phospho-D-glycerate <=> 2-Phospho-D-glycerate. 2-Phospho-D-glycerate <=> 3-Phospho-D-glycerate (R01518, EC 5.4.2.11). Catalysed by 2,3-bisphosphoglycerate-dependent phosphoglycerate mutase: pgam1b (129704147), 129713408.
5) 2-Phospho-D-glycerate <=> Phosphoenolpyruvate. 2-Phospho-D-glycerate <=> Phosphoenolpyruvate + H2O (R00658, EC 4.2.1.11). Catalysed by enolase 1/2/3: eno1a (129711726); enolase 4: eno4 (129704054).
6) Phosphoenolpyruvate => Pyruvate. ATP + Pyruvate <=> ADP + Phosphoenolpyruvate (R00200, EC 2.7.1.40). Catalysed by pyruvate kinase: pkma (129713678).

[Reaction sequence 7 (genes listed for only part of it)]
1) Oxaloacetate + Acetyl-CoA => Citrate. Reaction R00351. No gene is listed for this step.
2) Citrate => Isocitrate. Citrate <=> cis-Aconitate + H2O (R01325, EC 4.2.1.3). Catalysed by aconitate hydratase: aco1 (129695488), aco2 (129713851). Then: Isocitrate <=> cis-Aconitate + H2O (R01900, EC 4.2.1.3). Catalysed by aconitate hydratase: aco1, aco2. Alternatively: Citrate <=> Isocitrate (R01324, EC 4.2.1.3). Catalysed by aconitate hydratase: aco1, aco2.
3) Isocitrate => 2-Oxoglutarate. Isocitrate + NADP+ <=> Oxalosuccinate + NADPH + H+ (R01899, EC 1.1.1.42). Catalysed by isocitrate dehydrogenase: 129695325, idh1 (129698570), idh2 (129712539). Then: Oxalosuccinate <=> 2-Oxoglutarate + CO2 (R00268, EC 1.1.1.42). Catalysed by isocitrate dehydrogenase: 129695325, idh1, idh2. Alternatively: Isocitrate + NADP+ <=> 2-Oxoglutarate + CO2 + NADPH + H+ (R00267, EC 1.1.1.42). Catalysed by isocitrate dehydrogenase: 129695325, idh1, idh2. Alternatively: Isocitrate + NAD+ <=> 2-Oxoglutarate + CO2 + NADH + H+ (R00709, EC 1.1.1.41). Catalysed by isocitrate dehydrogenase (NAD+): 129693932, idh3a (129713565).

[Further reactions]
3-Methyl-2-oxobutanoic acid <=> L-Valine. L-Valine + 2-Oxoglutarate <=> 3-Methyl-2-oxobutanoic acid + L-Glutamate (R01214, EC 2.6.1.42). Catalysed by branched-chain amino acid aminotransferase: bcat1 (129707667), 129713842.
(S)-3-Methyl-2-oxopentanoic acid <=> L-Isoleucine. L-Isoleucine + 2-Oxoglutarate <=> (S)-3-Methyl-2-oxopentanoic acid + L-Glutamate (R02199, EC 2.6.1.42). Catalysed by branched-chain amino acid aminotransferase: bcat1, 129713842.
L-Homocysteine => L-Methionine. 5-Methyltetrahydrofolate + L-Homocysteine <=> Tetrahydrofolate + L-Methionine (R00946, EC 2.1.1.13). Catalysed by 5-methyltetrahydrofolate--homocysteine methyltransferase: mtr (129699872).
L-Glutamate => N-Acetyl-L-glutamate. Acetyl-CoA + L-Glutamate <=> CoA + N-Acetyl-L-glutamate (R00259, EC 2.3.1.1). Catalysed by N-acetylglutamate synthase: nags (129710324).
L-Threonine => 2-Oxobutanoate. L-Threonine <=> 2-Oxobutanoate + Ammonia (R00996, EC 4.3.1.19). Catalysed by L-serine/L-threonine ammonia-lyase: sdsl (129709328).
L-Methionine => S-Adenosyl-L-methionine. Orthophosphate + Diphosphate + S-Adenosyl-L-methionine <=> ATP + L-Methionine + H2O (R00177, EC 2.5.1.6). Catalysed by S-adenosylmethionine synthetase: mat2b (129701596), 129713046, mat2aa (129713417).
N-Acetylornithine => L-Ornithine. N-Acetylornithine + H2O <=> Acetate + L-Ornithine (R00669, EC 3.5.1.14). Catalysed by aminoacylase: 129704611.
D-Fructose 6-phosphate <=> D-Fructose 1,6-bisphosphate. ATP + D-Fructose 6-phosphate <=> ADP + D-Fructose 1,6-bisphosphate (R00756, EC 2.7.1.11). Catalysed by 6-phosphofructokinase 1: 129698900, pfkpb (129715449).
D-Fructose 1,6-bisphosphate <=> D-Glyceraldehyde 3-phosphate. D-Fructose 1,6-bisphosphate <=> Glycerone phosphate + D-Glyceraldehyde 3-phosphate (R01068, EC 4.1.2.13). Catalysed by fructose-bisphosphate aldolase, class I: aldocb (129710625).
Phenylpyruvate => L-Phenylalanine. L-Phenylalanine + 2-Oxoglutarate <=> Phenylpyruvate + L-Glutamate (R00694, EC 2.6.1.1). Catalysed by aspartate aminotransferase, cytoplasmic: got1 (129704132), 129713337; aspartate aminotransferase, mitochondrial: got2a (129705244).
3-(4-Hydroxyphenyl)pyruvate => L-Tyrosine. L-Tyrosine + 2-Oxoglutarate <=> 3-(4-Hydroxyphenyl)pyruvate + L-Glutamate (R00734, EC 2.6.1.1). Catalysed by aspartate aminotransferase, cytoplasmic: got1, 129713337; aspartate aminotransferase, mitochondrial: got2a.
D-Ribose 5-phosphate => 5-Phospho-alpha-D-ribose 1-diphosphate. ATP + D-Ribose 5-phosphate <=> AMP + 5-Phospho-alpha-D-ribose 1-diphosphate (R01049, EC 2.7.6.1). Catalysed by ribose-phosphate pyrophosphokinase: 129702116, 129702601.
Pyruvate => Oxaloacetate. ATP + Pyruvate + HCO3- <=> ADP + Orthophosphate + Oxaloacetate (R00344, EC 6.4.1.1). Catalysed by pyruvate carboxylase: 129694371.
L-Aspartate <=> Oxaloacetate. L-Aspartate + 2-Oxoglutarate <=> Oxaloacetate + L-Glutamate (R00355, EC 2.6.1.1). Catalysed by aspartate aminotransferase, cytoplasmic: got1, 129713337; aspartate aminotransferase, mitochondrial: got2a.
L-Aspartate => L-Asparagine. ATP + L-Aspartate + L-Glutamine + H2O <=> AMP + Diphosphate + L-Asparagine + L-Glutamate (R00578, EC 6.3.5.4). Catalysed by asparagine synthase (glutamine-hydrolysing): asns (129713323).
L-Glutamate => L-Glutamine. ATP + L-Glutamate + Ammonia <=> ADP + Orthophosphate + L-Glutamine (R00253, EC 6.3.1.2). Catalysed by glutamine synthetase: 129701080, 129711923.
L-Threonine <=> Glycine. L-Threonine <=> Glycine + Acetaldehyde (R00751, EC 4.1.2.48). Catalysed by threonine aldolase: tha1 (129708232).
Glycine <=> L-Serine. 5,10-Methylenetetrahydrofolate + Glycine + H2O <=> Tetrahydrofolate + L-Serine (R00945, EC 2.1.2.1). Catalysed by glycine hydroxymethyltransferase: shmt1 (129706816).
L-Serine => Pyruvate. L-Serine <=> Pyruvate + Ammonia (R00220, EC 4.3.1.17, 4.3.1.19). Catalysed by L-serine/L-threonine ammonia-lyase: sdsl.
2-Oxoglutarate <=> L-Glutamate. L-Alanine + 2-Oxoglutarate <=> Pyruvate + L-Glutamate (R00258, EC 2.6.1.2). Catalysed by alanine transaminase: gpt2 (129705005), 129716189, 129716205.
(S)-1-Pyrroline-5-carboxylate => L-Proline. L-Proline + NAD+ <=> (S)-1-Pyrroline-5-carboxylate + NADH + H+ (R01248, EC 1.5.1.2). Catalysed by pyrroline-5-carboxylate reductase: pycr3, pycr1a.
L-Phenylalanine => L-Tyrosine. Tetrahydrobiopterin + L-Phenylalanine + Oxygen <=> Dihydrobiopterin + L-Tyrosine + H2O (R01795, EC 1.14.16.1). Catalysed by phenylalanine-4-hydroxylase: pah (129706326).
L-Leucine <=> 4-Methyl-2-oxopentanoate. L-Leucine + 2-Oxoglutarate <=> 4-Methyl-2-oxopentanoate + L-Glutamate (R01090, EC 2.6.1.42). Catalysed by branched-chain amino acid aminotransferase: bcat1, 129713842.

The pathway described above: Biosynthesis of amino acids - Leucoraja erinaceus (little skate)
KEGG pathway leri01230
Class: Pathway map

This map presents a modular architecture of the biosynthesis pathways of twenty amino acids, which may be viewed as consisting of the core part and its extensions. The core part is the KEGG module for conversion of three-carbon compounds from glyceraldehyde-3P to pyruvate, together with the pathways around serine and glycine. This KEGG module is the most conserved one in the KEGG MODULE database and is found in almost all the completely sequenced genomes. The extensions are the pathways containing the reaction modules RM001, RM033, RM032, and RM002 for biosynthesis of branched-chain amino acids (left) and basic amino acids (bottom), and the pathways for biosynthesis of histidine and aromatic amino acids (top right). It is interesting to note that the so-called essential amino acids that cannot be synthesized in human and other organisms generally appear in these extensions. Furthermore, the bottom extension of basic amino acids appears to be most divergent containing multiple pathways for lysine biosynthesis and multiple gene sets for arginine biosynthesis.

[Modules complete in this genome]
Serine biosynthesis, glycerate-3P => serine (M00020)
Urea cycle (M00029)
Cysteine biosynthesis, homocysteine + serine => cysteine (M00338)
PRPP biosynthesis, ribose-5P => PRPP (M00005)
Pentose phosphate pathway, non-oxidative phase, fructose-6P => ribose-5P (M00007)
Proline biosynthesis, glutamate => proline (M00015)
Arginine biosynthesis, ornithine => arginine (M00844)
